Cardiolipin Biosynthesis CL(a-13:0/i-12:0/a-15:0/i-14:0)[rac] (SMP0375246)

Organism: Homo sapiens
Category: Metabolite Pathway / Metabolic

Summary
Cardiolipin (CL) is an important component of the inner mitochondrial membrane where it constitutes about 20% of the total lipid composition. It is essential for the optimal function of numerous enzymes that are involved in mitochondrial energy metabolism (Wikipedia). Cardiolipin biosynthesis occurs mainly in the mitochondria, but there also exists an alternative synthesis route for CDP-diacylglycerol that takes place in the endoplasmic reticulum. This second route may supplement this pathway. All membrane-localized enzymes are coloured dark green in the image. First, dihydroxyacetone phosphate (or glycerone phosphate) from glycolysis is used by the cytosolic enzyme glycerol-3-phosphate dehydrogenase [NAD(+)] to synthesize sn-glycerol 3-phosphate. Second, the mitochondrial outer membrane enzyme glycerol-3-phosphate acyltransferase esterifies an acyl-group to the sn-1 position of sn-glycerol 3-phosphate to form 1-acyl-sn-glycerol 3-phosphate (lysophosphatidic acid or LPA). Third, the enzyme 1-acyl-sn-glycerol-3-phosphate acyltransferase converts LPA into phosphatidic acid (PA or 1,2-diacyl-sn-glycerol 3-phosphate) by esterifying an acyl-group to the sn-2 position of the glycerol backbone. PA is then transferred to the inner mitochondrial membrane to continue cardiolipin synthesis. Fourth, magnesium-dependent phosphatidate cytidylyltransferase catalyzes the conversion of PA into CDP-diacylglycerol. Fifth, CDP-diacylglycerol--glycerol-3-phosphate 3-phosphatidyltransferase synthesizes phosphatidylglycerophosphate (PGP). Sixth, phosphatidylglycerophosphatase and protein-tyrosine phosphatase dephosphorylates PGP to form phosphatidylglycerol (PG). Last, cardiolipin synthase catalyzes the synthesis of cardiolipin by transferring a phosphatidyl group from a second CDP-diacylglycerol to PG. It requires a divalent metal cation cofactor.

Proteins
Glycerol-3-phosphate dehydrogenase [NAD(+)], cytoplasmic (GPD1, P21695); 1-Acyl-sn-glycerol-3-phosphate acyltransferase epsilon (AGPAT5, Q9NUQ2); Phosphatidate cytidylyltransferase 2 (CDS2, O95674); CDP-diacylglycerol--glycerol-3-phosphate 3-phosphatidyltransferase, mitochondrial (PGS1, Q32NB8); Phosphatidylglycerophosphatase and protein-tyrosine phosphatase 1 (PTPMT1, Q8WUK0); Cardiolipin synthase (CRLS1, Q9UJA2); Glycerol-3-phosphate acyltransferase

Genes in the diagram
GPAM

Metabolites
Anteisotridecanoyl-CoA; CDP-DG(a-13:0/i-12:0); CDP-DG(a-15:0/i-14:0); Coenzyme A; Cytidine monophosphate; Cytidine triphosphate; Dihydroxyacetone phosphate; Glycerol 3-phosphate; Hydrogen Ion; Isododecanoyl-CoA; LysoPA(a-13:0/0:0); NAD; NADH; PA(a-13:0/i-12:0); PG(16:0/16:0); PGP(a-13:0/i-12:0); Phosphate; Pyrophosphate; Water

Reactions among these elements
1. Dihydroxyacetone phosphate + NADH => Glycerol 3-phosphate + NAD; enzyme: Glycerol-3-phosphate dehydrogenase [NAD(+)], cytoplasmic (GPD1)
2. Anteisotridecanoyl-CoA + Glycerol 3-phosphate => Coenzyme A + LysoPA(a-13:0/0:0); enzyme: Glycerol-3-phosphate acyltransferase (GPAM)
3. LysoPA(a-13:0/0:0) + Isododecanoyl-CoA => PA(a-13:0/i-12:0) + Coenzyme A; enzyme: 1-Acyl-sn-glycerol-3-phosphate acyltransferase epsilon (AGPAT5)
4. Cytidine triphosphate + PA(a-13:0/i-12:0) => Pyrophosphate + CDP-DG(a-13:0/i-12:0); enzyme: Phosphatidate cytidylyltransferase 2 (CDS2)
5. CDP-DG(a-13:0/i-12:0) + Glycerol 3-phosphate => PGP(a-13:0/i-12:0) + Cytidine monophosphate; enzyme: CDP-diacylglycerol--glycerol-3-phosphate 3-phosphatidyltransferase, mitochondrial (PGS1)

References
PMID 16678169, PMID 21173190, PMID 22409430, PMID 16460752, PMID 24549054, PMID 7772607, PMID 14702039, PMID 17974005